Pathway: Metabolic pathways - Stenotrophomonas forensis (part 1 of 5)
KEGG pathway sfoe01100
Organism: Stenotrophomonas forensis (Prokaryotes > Bacteria > other Gammaproteobacteria > Stenotrophomonas)
Projected from a reference pathway through KEGG orthologs, so not all of it need apply to this organism.
Only part of this genome's gene assignments is listed here.
Class: Pathway map

## Fatty acid biosynthesis, elongation (module M00083, complete in this genome)
1. Acetyl-[acyl-carrier protein] + Malonyl-[acyl-carrier protein] <=> Acetoacetyl-[acp]. Acetyl-[acyl-carrier protein] + Malonyl-[acyl-carrier protein] <=> Acetoacetyl-[acp] + CO2 + Acyl-carrier protein (R04355, EC 2.3.1.179, 2.3.1.41). Catalysed by 3-oxoacyl-[acyl-carrier-protein] synthase I: fabB (K5L94_02275); 3-oxoacyl-[acyl-carrier-protein] synthase II: fabF (K5L94_04650).
2. Acetoacetyl-[acp] <=> (3R)-3-Hydroxybutanoyl-[acyl-carrier protein]. (3R)-3-Hydroxybutanoyl-[acyl-carrier protein] + NADP+ <=> Acetoacetyl-[acp] + NADPH + H+ (R04533, EC 1.1.1.100). Catalysed by 3-oxoacyl-[acyl-carrier protein] reductase: K5L94_10140.
3. (3R)-3-Hydroxybutanoyl-[acyl-carrier protein] <=> But-2-enoyl-[acyl-carrier protein]. (3R)-3-Hydroxybutanoyl-[acyl-carrier protein] <=> But-2-enoyl-[acyl-carrier protein] + H2O (R04428, EC 4.2.1.59). Catalysed by 3-hydroxyacyl-[acyl-carrier protein] dehydratase / trans-2-decenoyl-[acyl-carrier protein] isomerase: fabA (K5L94_02280); 3-hydroxyacyl-[acyl-carrier-protein] dehydratase: fabZ (K5L94_07005).
4. But-2-enoyl-[acyl-carrier protein] <=> Butyryl-[acp]. Reaction R04429 or R04430.
5. Butyryl-[acp] + Malonyl-[acyl-carrier protein] <=> 3-Oxohexanoyl-[acp]. Butyryl-[acp] + Malonyl-[acyl-carrier protein] <=> 3-Oxohexanoyl-[acp] + CO2 + Acyl-carrier protein (R04952, EC 2.3.1.179, 2.3.1.41). Catalysed by 3-oxoacyl-[acyl-carrier-protein] synthase I: fabB; 3-oxoacyl-[acyl-carrier-protein] synthase II: fabF.
6. 3-Oxohexanoyl-[acp] <=> (3R)-3-Hydroxyhexanoyl-[acyl-carrier protein]. (3R)-3-Hydroxyhexanoyl-[acyl-carrier protein] + NADP+ <=> 3-Oxohexanoyl-[acp] + NADPH + H+ (R04953, EC 1.1.1.100). Catalysed by 3-oxoacyl-[acyl-carrier protein] reductase: K5L94_10140.
7. (3R)-3-Hydroxyhexanoyl-[acyl-carrier protein] <=> trans-Hex-2-enoyl-[acp]. (3R)-3-Hydroxyhexanoyl-[acyl-carrier protein] <=> trans-Hex-2-enoyl-[acp] + H2O (R04954, EC 4.2.1.59). Catalysed by 3-hydroxyacyl-[acyl-carrier protein] dehydratase / trans-2-decenoyl-[acyl-carrier protein] isomerase: fabA; 3-hydroxyacyl-[acyl-carrier-protein] dehydratase: fabZ.
8. trans-Hex-2-enoyl-[acp] <=> Hexanoyl-[acp]. Reaction R04955 or R04956.
9. Hexanoyl-[acp] + Malonyl-[acyl-carrier protein] <=> 3-Oxooctanoyl-[acp]. Hexanoyl-[acp] + Malonyl-[acyl-carrier protein] <=> 3-Oxooctanoyl-[acp] + CO2 + Acyl-carrier protein (R04957, EC 2.3.1.179, 2.3.1.41). Catalysed by 3-oxoacyl-[acyl-carrier-protein] synthase I: fabB; 3-oxoacyl-[acyl-carrier-protein] synthase II: fabF.
10. 3-Oxooctanoyl-[acp] <=> (3R)-3-Hydroxyoctanoyl-[acyl-carrier protein]. (3R)-3-Hydroxyoctanoyl-[acyl-carrier protein] + NADP+ <=> 3-Oxooctanoyl-[acp] + NADPH + H+ (R04536, EC 1.1.1.100). Catalysed by 3-oxoacyl-[acyl-carrier protein] reductase: K5L94_10140.
11. (3R)-3-Hydroxyoctanoyl-[acyl-carrier protein] <=> trans-Oct-2-enoyl-[acp]. (3R)-3-Hydroxyoctanoyl-[acyl-carrier protein] <=> trans-Oct-2-enoyl-[acp] + H2O (R04537, EC 4.2.1.59). Catalysed by 3-hydroxyacyl-[acyl-carrier protein] dehydratase / trans-2-decenoyl-[acyl-carrier protein] isomerase: fabA; 3-hydroxyacyl-[acyl-carrier-protein] dehydratase: fabZ.
12. trans-Oct-2-enoyl-[acp] <=> Octanoyl-[acp]. Reaction R04958 or R04959.
13. Octanoyl-[acp] + Malonyl-[acyl-carrier protein] <=> 3-Oxodecanoyl-[acp]. Octanoyl-[acp] + Malonyl-[acyl-carrier protein] <=> 3-Oxodecanoyl-[acp] + CO2 + Acyl-carrier protein (R04960, EC 2.3.1.179, 2.3.1.41). Catalysed by 3-oxoacyl-[acyl-carrier-protein] synthase I: fabB; 3-oxoacyl-[acyl-carrier-protein] synthase II: fabF.
14. 3-Oxodecanoyl-[acp] <=> (3R)-3-Hydroxydecanoyl-[acyl-carrier protein]. (3R)-3-Hydroxydecanoyl-[acyl-carrier protein] + NADP+ <=> 3-Oxodecanoyl-[acp] + NADPH (R04534, EC 1.1.1.100). Catalysed by 3-oxoacyl-[acyl-carrier protein] reductase: K5L94_10140.
15. (3R)-3-Hydroxydecanoyl-[acyl-carrier protein] <=> trans-Dec-2-enoyl-[acp]. (3R)-3-Hydroxydecanoyl-[acyl-carrier protein] <=> trans-Dec-2-enoyl-[acp] + H2O (R04535, EC 4.2.1.59). Catalysed by 3-hydroxyacyl-[acyl-carrier protein] dehydratase / trans-2-decenoyl-[acyl-carrier protein] isomerase: fabA; 3-hydroxyacyl-[acyl-carrier-protein] dehydratase: fabZ.
16. trans-Dec-2-enoyl-[acp] <=> Decanoyl-[acp]. Reaction R04961 or R04962.
17. Decanoyl-[acp] + Malonyl-[acyl-carrier protein] <=> 3-Oxododecanoyl-[acp]. Decanoyl-[acp] + Malonyl-[acyl-carrier protein] <=> 3-Oxododecanoyl-[acp] + CO2 + Acyl-carrier protein (R04963, EC 2.3.1.179, 2.3.1.41). Catalysed by 3-oxoacyl-[acyl-carrier-protein] synthase I: fabB; 3-oxoacyl-[acyl-carrier-protein] synthase II: fabF.
18. 3-Oxododecanoyl-[acp] <=> (3R)-3-Hydroxydodecanoyl-[acyl-carrier protein]. (3R)-3-Hydroxydodecanoyl-[acyl-carrier protein] + NADP+ <=> 3-Oxododecanoyl-[acp] + NADPH + H+ (R04964, EC 1.1.1.100). Catalysed by 3-oxoacyl-[acyl-carrier protein] reductase: K5L94_10140.
19. (3R)-3-Hydroxydodecanoyl-[acyl-carrier protein] <=> trans-Dodec-2-enoyl-[acp]. (3R)-3-Hydroxydodecanoyl-[acyl-carrier protein] <=> trans-Dodec-2-enoyl-[acp] + H2O (R04965, EC 4.2.1.59). Catalysed by 3-hydroxyacyl-[acyl-carrier protein] dehydratase / trans-2-decenoyl-[acyl-carrier protein] isomerase: fabA; 3-hydroxyacyl-[acyl-carrier-protein] dehydratase: fabZ.
20. trans-Dodec-2-enoyl-[acp] <=> Dodecanoyl-[acyl-carrier protein]. Reaction R04724 or R04725.
21. Dodecanoyl-[acyl-carrier protein] + Malonyl-[acyl-carrier protein] <=> 3-Oxotetradecanoyl-[acp]. Dodecanoyl-[acyl-carrier protein] + Malonyl-[acyl-carrier protein] <=> 3-Oxotetradecanoyl-[acp] + CO2 + Acyl-carrier protein (R04726, EC 2.3.1.179, 2.3.1.41). Catalysed by 3-oxoacyl-[acyl-carrier-protein] synthase I: fabB; 3-oxoacyl-[acyl-carrier-protein] synthase II: fabF.
22. 3-Oxotetradecanoyl-[acp] <=> (3R)-3-Hydroxytetradecanoyl-[acyl-carrier protein]. (3R)-3-Hydroxytetradecanoyl-[acyl-carrier protein] + NADP+ <=> 3-Oxotetradecanoyl-[acp] + NADPH + H+ (R04566, EC 1.1.1.100). Catalysed by 3-oxoacyl-[acyl-carrier protein] reductase: K5L94_10140.
23. (3R)-3-Hydroxytetradecanoyl-[acyl-carrier protein] <=> trans-Tetradec-2-enoyl-[acp]. (3R)-3-Hydroxytetradecanoyl-[acyl-carrier protein] <=> trans-Tetradec-2-enoyl-[acp] + H2O (R04568, EC 4.2.1.59). Catalysed by 3-hydroxyacyl-[acyl-carrier protein] dehydratase / trans-2-decenoyl-[acyl-carrier protein] isomerase: fabA; 3-hydroxyacyl-[acyl-carrier-protein] dehydratase: fabZ.
24. trans-Tetradec-2-enoyl-[acp] <=> Tetradecanoyl-[acp]. Reaction R04966 or R04967.
25. Tetradecanoyl-[acp] + Malonyl-[acyl-carrier protein] <=> 3-Oxohexadecanoyl-[acp]. Tetradecanoyl-[acp] + Malonyl-[acyl-carrier protein] <=> 3-Oxohexadecanoyl-[acp] + CO2 + Acyl-carrier protein (R04968, EC 2.3.1.179, 2.3.1.41). Catalysed by 3-oxoacyl-[acyl-carrier-protein] synthase I: fabB; 3-oxoacyl-[acyl-carrier-protein] synthase II: fabF.
26. 3-Oxohexadecanoyl-[acp] <=> (3R)-3-Hydroxypalmitoyl-[acyl-carrier protein]. (3R)-3-Hydroxypalmitoyl-[acyl-carrier protein] + NADP+ <=> 3-Oxohexadecanoyl-[acp] + NADPH + H+ (R04543, EC 1.1.1.100). Catalysed by 3-oxoacyl-[acyl-carrier protein] reductase: K5L94_10140.
27. (3R)-3-Hydroxypalmitoyl-[acyl-carrier protein] <=> trans-Hexadec-2-enoyl-[acp]. (3R)-3-Hydroxypalmitoyl-[acyl-carrier protein] <=> trans-Hexadec-2-enoyl-[acp] + H2O (R04544, EC 4.2.1.59). Catalysed by 3-hydroxyacyl-[acyl-carrier protein] dehydratase / trans-2-decenoyl-[acyl-carrier protein] isomerase: fabA; 3-hydroxyacyl-[acyl-carrier-protein] dehydratase: fabZ.
28. trans-Hexadec-2-enoyl-[acp] <=> Hexadecanoyl-[acp]. Reaction R04969 or R04970.

## De novo purine biosynthesis, PRPP + glutamine => IMP (module M00048, complete in this genome)
1. 5-Phospho-alpha-D-ribose 1-diphosphate + L-Glutamine <=> 5-Phosphoribosylamine. 5-Phosphoribosylamine + Diphosphate + L-Glutamate <=> L-Glutamine + 5-Phospho-alpha-D-ribose 1-diphosphate + H2O (R01072, EC 2.4.2.14). Catalysed by amidophosphoribosyltransferase: purF (K5L94_04200).
2. 5-Phosphoribosylamine <=> 5'-Phosphoribosylglycinamide. ATP + 5-Phosphoribosylamine + Glycine <=> ADP + Orthophosphate + 5'-Phosphoribosylglycinamide (R04144, EC 6.3.4.13). Catalysed by phosphoribosylamine---glycine ligase: purD (K5L94_20080).
3. 5'-Phosphoribosylglycinamide <=> 5'-Phosphoribosyl-N-formylglycinamide. 10-Formyltetrahydrofolate + 5'-Phosphoribosylglycinamide <=> Tetrahydrofolate + 5'-Phosphoribosyl-N-formylglycinamide (R04325, EC 2.1.2.2). Catalysed by phosphoribosylglycinamide formyltransferase 1: purN (K5L94_05110).
4. 5'-Phosphoribosyl-N-formylglycinamide <=> 2-(Formamido)-N1-(5'-phosphoribosyl)acetamidine. ATP + 5'-Phosphoribosyl-N-formylglycinamide + L-Glutamine + H2O <=> ADP + Orthophosphate + 2-(Formamido)-N1-(5'-phosphoribosyl)acetamidine + L-Glutamate (R04463, EC 6.3.5.3). Catalysed by phosphoribosylformylglycinamidine synthase: purL (K5L94_02765).
5. 2-(Formamido)-N1-(5'-phosphoribosyl)acetamidine <=> Aminoimidazole ribotide. ATP + 2-(Formamido)-N1-(5'-phosphoribosyl)acetamidine <=> ADP + Orthophosphate + Aminoimidazole ribotide (R04208, EC 6.3.3.1). Catalysed by phosphoribosylformylglycinamidine cyclo-ligase: purM (K5L94_05125).
6. Aminoimidazole ribotide <=> 5-Carboxyamino-1-(5-phospho-D-ribosyl)imidazole. ATP + Aminoimidazole ribotide + HCO3- <=> ADP + Orthophosphate + 5-Carboxyamino-1-(5-phospho-D-ribosyl)imidazole (R07404, EC 6.3.4.18). Catalysed by 5-(carboxyamino)imidazole ribonucleotide synthase: K5L94_07620.
7. 5-Carboxyamino-1-(5-phospho-D-ribosyl)imidazole <=> 1-(5-Phospho-D-ribosyl)-5-amino-4-imidazolecarboxylate (R07405, EC 5.4.99.18). Catalysed by 5-(carboxyamino)imidazole ribonucleotide mutase: purE (K5L94_07615).
8. 1-(5-Phospho-D-ribosyl)-5-amino-4-imidazolecarboxylate <=> 1-(5'-Phosphoribosyl)-5-amino-4-(N-succinocarboxamide)-imidazole. ATP + 1-(5-Phospho-D-ribosyl)-5-amino-4-imidazolecarboxylate + L-Aspartate <=> ADP + Orthophosphate + 1-(5'-Phosphoribosyl)-5-amino-4-(N-succinocarboxamide)-imidazole (R04591, EC 6.3.2.6). Catalysed by phosphoribosylaminoimidazole-succinocarboxamide synthase: K5L94_20420.
9. 1-(5'-Phosphoribosyl)-5-amino-4-(N-succinocarboxamide)-imidazole <=> 1-(5'-Phosphoribosyl)-5-amino-4-imidazolecarboxamide. 1-(5'-Phosphoribosyl)-5-amino-4-(N-succinocarboxamide)-imidazole <=> Fumarate + 1-(5'-Phosphoribosyl)-5-amino-4-imidazolecarboxamide (R04559, EC 4.3.2.2). Catalysed by adenylosuccinate lyase: purB (K5L94_14770).
10. 1-(5'-Phosphoribosyl)-5-amino-4-imidazolecarboxamide <=> 1-(5'-Phosphoribosyl)-5-formamido-4-imidazolecarboxamide. 10-Formyltetrahydrofolate + 1-(5'-Phosphoribosyl)-5-amino-4-imidazolecarboxamide <=> Tetrahydrofolate + 1-(5'-Phosphoribosyl)-5-formamido-4-imidazolecarboxamide (R04560, EC 2.1.2.3). Catalysed by phosphoribosylaminoimidazolecarboxamide formyltransferase / IMP cyclohydrolase: purH (K5L94_20070).
11. 1-(5'-Phosphoribosyl)-5-formamido-4-imidazolecarboxamide <=> IMP. IMP + H2O <=> 1-(5'-Phosphoribosyl)-5-formamido-4-imidazolecarboxamide (R01127, EC 3.5.4.10). Catalysed by phosphoribosylaminoimidazolecarboxamide formyltransferase / IMP cyclohydrolase: purH.

## Histidine biosynthesis, PRPP => histidine (module M00026, complete in this genome)
1. 5-Phospho-alpha-D-ribose 1-diphosphate <=> 1-(5-Phospho-D-ribosyl)-ATP. 1-(5-Phospho-D-ribosyl)-ATP + Diphosphate <=> ATP + 5-Phospho-alpha-D-ribose 1-diphosphate (R01071, EC 2.4.2.17). Catalysed by ATP phosphoribosyltransferase: hisG (K5L94_10410).
2. 1-(5-Phospho-D-ribosyl)-ATP <=> Phosphoribosyl-AMP. 1-(5-Phospho-D-ribosyl)-ATP + H2O <=> Phosphoribosyl-AMP + Diphosphate (R04035, EC 3.6.1.31). Catalysed by phosphoribosyl-AMP cyclohydrolase / phosphoribosyl-ATP pyrophosphohydrolase: hisIE (K5L94_10445).
3. Phosphoribosyl-AMP <=> 5-(5-Phospho-D-ribosylaminoformimino)-1-(5-phosphoribosyl)-imidazole-4-carboxamide. Phosphoribosyl-AMP + H2O <=> 5-(5-Phospho-D-ribosylaminoformimino)-1-(5-phosphoribosyl)-imidazole-4-carboxamide (R04037, EC 3.5.4.19). Catalysed by phosphoribosyl-AMP cyclohydrolase / phosphoribosyl-ATP pyrophosphohydrolase: hisIE.
4. 5-(5-Phospho-D-ribosylaminoformimino)-1-(5-phosphoribosyl)-imidazole-4-carboxamide <=> N-(5'-Phospho-D-1'-ribulosylformimino)-5-amino-1-(5''-phospho-D-ribosyl)-4-imidazolecarboxamide (R04640, EC 5.3.1.16). Catalysed by phosphoribosylformimino-5-aminoimidazole carboxamide ribotide isomerase: hisA (K5L94_10435).
5. N-(5'-Phospho-D-1'-ribulosylformimino)-5-amino-1-(5''-phospho-D-ribosyl)-4-imidazolecarboxamide <=> D-erythro-1-(Imidazol-4-yl)glycerol 3-phosphate. N-(5'-Phospho-D-1'-ribulosylformimino)-5-amino-1-(5''-phospho-D-ribosyl)-4-imidazolecarboxamide + L-Glutamine <=> D-erythro-1-(Imidazol-4-yl)glycerol 3-phosphate + 1-(5'-Phosphoribosyl)-5-amino-4-imidazolecarboxamide + L-Glutamate (R04558, EC 4.3.2.10). Catalysed by imidazole glycerol-phosphate synthase subunit HisF: hisF (K5L94_10440); imidazole glycerol-phosphate synthase subunit HisH: hisH (K5L94_10430).
6. D-erythro-1-(Imidazol-4-yl)glycerol 3-phosphate <=> 3-(Imidazol-4-yl)-2-oxopropyl phosphate. D-erythro-1-(Imidazol-4-yl)glycerol 3-phosphate <=> 3-(Imidazol-4-yl)-2-oxopropyl phosphate + H2O (R03457, EC 4.2.1.19). Catalysed by imidazoleglycerol-phosphate dehydratase / histidinol-phosphatase: hisB (K5L94_10425).
7. 3-(Imidazol-4-yl)-2-oxopropyl phosphate <=> L-Histidinol phosphate. Reaction R03243.
8. L-Histidinol phosphate <=> L-Histidinol. L-Histidinol phosphate + H2O <=> L-Histidinol + Orthophosphate (R03013, EC 3.1.3.15). Catalysed by imidazoleglycerol-phosphate dehydratase / histidinol-phosphatase: hisB.
9. L-Histidinol <=> L-Histidinal. L-Histidinol + NAD+ <=> L-Histidinal + NADH + H+ (R03012, EC 1.1.1.23). Catalysed by histidinol dehydrogenase: hisD (K5L94_10415).
10. L-Histidinal <=> L-Histidine. L-Histidinal + H2O + NAD+ <=> L-Histidine + NADH + H+ (R01163, EC 1.1.1.23). Catalysed by histidinol dehydrogenase: hisD.

## Heme biosynthesis, plants and bacteria, glutamate => heme (module M00121, complete in this genome)
1. L-Glutamate <=> L-Glutamyl-tRNA(Glu). tRNA(Glu) + L-Glutamate + ATP <=> L-Glutamyl-tRNA(Glu) + Diphosphate + AMP (R05578, EC 6.1.1.17). Catalysed by glutamyl-tRNA synthetase: gltX (K5L94_06765).
2. L-Glutamyl-tRNA(Glu) <=> (S)-4-Amino-5-oxopentanoate. L-Glutamyl-tRNA(Glu) + NADPH + H+ <=> (S)-4-Amino-5-oxopentanoate + tRNA(Glu) + NADP+ (R04109, EC 1.2.1.70). Catalysed by glutamyl-tRNA reductase: hemA (K5L94_03770).
3. (S)-4-Amino-5-oxopentanoate <=> 5-Aminolevulinate. 5-Aminolevulinate <=> (S)-4-Amino-5-oxopentanoate (R02272, EC 5.4.3.8). Catalysed by glutamate-1-semialdehyde 2,1-aminomutase: hemL (K5L94_18190).
4. 5-Aminolevulinate <=> Porphobilinogen. 2 5-Aminolevulinate <=> Porphobilinogen + 2 H2O (R00036, EC 4.2.1.24). Catalysed by porphobilinogen synthase: hemB (K5L94_21115).
5. Porphobilinogen <=> Hydroxymethylbilane. 4 Porphobilinogen + H2O <=> Hydroxymethylbilane + 4 Ammonia (R00084, EC 2.5.1.61). Catalysed by hydroxymethylbilane synthase: hemC (K5L94_19440).
6. Hydroxymethylbilane <=> Uroporphyrinogen III. Reaction R03165.
7. Uroporphyrinogen III <=> Coproporphyrinogen III. Uroporphyrinogen III <=> Coproporphyrinogen III + 4 CO2 (R03197, EC 4.1.1.37). Catalysed by uroporphyrinogen decarboxylase: hemE (K5L94_16895).
8. Coproporphyrinogen III <=> Protoporphyrinogen IX. Coproporphyrinogen III + Oxygen <=> Protoporphyrinogen IX + 2 CO2 + 2 H2O (R03220, EC 1.3.3.3). Catalysed by coproporphyrinogen III oxidase: hemF (K5L94_21415). Alternatively: Coproporphyrinogen III + 2 S-Adenosyl-L-methionine <=> Protoporphyrinogen IX + 2 CO2 + 2 L-Methionine + 2 5'-Deoxyadenosine (R06895, EC 1.3.98.3). Catalysed by oxygen-independent coproporphyrinogen III oxidase: hemN (K5L94_08470).
9. Protoporphyrinogen IX <=> Protoporphyrin. Reaction R03222 or R09489 or R12605.
10. Protoporphyrin <=> Heme. Protoporphyrin + Fe2+ <=> Heme + 2 H+ (R00310, EC 4.98.1.1). Catalysed by protoporphyrin/coproporphyrin ferrochelatase: hemH (K5L94_21685).

## Valine/isoleucine biosynthesis, pyruvate => valine / 2-oxobutanoate => isoleucine (module M00019, complete in this genome)
1. Pyruvate <=> (S)-2-Acetolactate. Reaction R00226.
2. (S)-2-Acetolactate <=> 3-Hydroxy-3-methyl-2-oxobutanoic acid (R05071, EC 1.1.1.86). Catalysed by ketol-acid reductoisomerase: ilvC (K5L94_18390).
3. 3-Hydroxy-3-methyl-2-oxobutanoic acid => (R)-2,3-Dihydroxy-3-methylbutanoate. (R)-2,3-Dihydroxy-3-methylbutanoate + NADP+ <=> 3-Hydroxy-3-methyl-2-oxobutanoic acid + NADPH + H+ (R04440, EC 1.1.1.86). Catalysed by ketol-acid reductoisomerase: ilvC.
  Alternative to steps 2-3: (S)-2-Acetolactate => (R)-2,3-Dihydroxy-3-methylbutanoate. (R)-2,3-Dihydroxy-3-methylbutanoate + NADP+ <=> (S)-2-Acetolactate + NADPH + H+ (R04439, EC 1.1.1.86). Catalysed by ketol-acid reductoisomerase: ilvC.
4. (R)-2,3-Dihydroxy-3-methylbutanoate <=> 3-Methyl-2-oxobutanoic acid. (R)-2,3-Dihydroxy-3-methylbutanoate <=> 3-Methyl-2-oxobutanoic acid + H2O (R04441, EC 4.2.1.9). Catalysed by dihydroxy-acid dehydratase: ilvD (K5L94_21080).
5. 3-Methyl-2-oxobutanoic acid <=> L-Valine. Reaction R01214.
6. New starting compound: 2-Oxobutanoate <=> (S)-2-Aceto-2-hydroxybutanoate. Reaction R08648.
7. (S)-2-Aceto-2-hydroxybutanoate <=> (R)-3-Hydroxy-3-methyl-2-oxopentanoate (R05069, EC 1.1.1.86). Catalysed by ketol-acid reductoisomerase: ilvC.
8. (R)-3-Hydroxy-3-methyl-2-oxopentanoate => (R)-2,3-Dihydroxy-3-methylpentanoate. (R)-2,3-Dihydroxy-3-methylpentanoate + NADP+ <=> (R)-3-Hydroxy-3-methyl-2-oxopentanoate + NADPH + H+ (R05068, EC 1.1.1.86). Catalysed by ketol-acid reductoisomerase: ilvC.
9. (R)-2,3-Dihydroxy-3-methylpentanoate <=> (S)-3-Methyl-2-oxopentanoic acid. (R)-2,3-Dihydroxy-3-methylpentanoate <=> (S)-3-Methyl-2-oxopentanoic acid + H2O (R05070, EC 4.2.1.9). Catalysed by dihydroxy-acid dehydratase: ilvD.
10. (S)-3-Methyl-2-oxopentanoic acid <=> L-Isoleucine. Reaction R02199.

## Lysine biosynthesis, succinyl-DAP pathway, aspartate => lysine (module M00016, complete in this genome)
1. L-Aspartate <=> 4-Phospho-L-aspartate. ATP + L-Aspartate <=> ADP + 4-Phospho-L-aspartate (R00480, EC 2.7.2.4). Catalysed by bifunctional aspartokinase / homoserine dehydrogenase 1: thrA (K5L94_10375).
2. 4-Phospho-L-aspartate <=> L-Aspartate 4-semialdehyde. L-Aspartate 4-semialdehyde + Orthophosphate + NADP+ <=> 4-Phospho-L-aspartate + NADPH + H+ (R02291, EC 1.2.1.11). Catalysed by aspartate-semialdehyde dehydrogenase: K5L94_15965.
3. L-Aspartate 4-semialdehyde <=> (2S,4S)-4-Hydroxy-2,3,4,5-tetrahydrodipicolinate. Reaction R10147.
4. (2S,4S)-4-Hydroxy-2,3,4,5-tetrahydrodipicolinate <=> 2,3,4,5-Tetrahydrodipicolinate. 2,3,4,5-Tetrahydrodipicolinate + NAD+ + H2O <=> (2S,4S)-4-Hydroxy-2,3,4,5-tetrahydrodipicolinate + NADH + H+ (R04198, EC 1.17.1.8). Catalysed by 4-hydroxy-tetrahydrodipicolinate reductase: dapB (K5L94_10675). Alternatively: 2,3,4,5-Tetrahydrodipicolinate + NADP+ + H2O <=> (2S,4S)-4-Hydroxy-2,3,4,5-tetrahydrodipicolinate + NADPH + H+ (R04199, EC 1.17.1.8). Catalysed by 4-hydroxy-tetrahydrodipicolinate reductase: dapB.
5. 2,3,4,5-Tetrahydrodipicolinate <=> N-Succinyl-2-L-amino-6-oxoheptanedioate. Succinyl-CoA + 2,3,4,5-Tetrahydrodipicolinate + H2O <=> CoA + N-Succinyl-2-L-amino-6-oxoheptanedioate (R04365, EC 2.3.1.117). Catalysed by 2,3,4,5-tetrahydropyridine-2,6-dicarboxylate N-succinyltransferase: dapD (K5L94_07105).
6. N-Succinyl-2-L-amino-6-oxoheptanedioate <=> N-Succinyl-LL-2,6-diaminoheptanedioate. Reaction R04475.
7. N-Succinyl-LL-2,6-diaminoheptanedioate <=> LL-2,6-Diaminoheptanedioate. N-Succinyl-LL-2,6-diaminoheptanedioate + H2O <=> Succinate + LL-2,6-Diaminoheptanedioate (R02734, EC 3.5.1.18). Catalysed by succinyl-diaminopimelate desuccinylase: dapE (K5L94_07120).
8. LL-2,6-Diaminoheptanedioate <=> meso-2,6-Diaminoheptanedioate (R02735, EC 5.1.1.7). Catalysed by diaminopimelate epimerase: dapF (K5L94_19170).
9. meso-2,6-Diaminoheptanedioate <=> L-Lysine. Reaction R00451.

## PreQ1 biosynthesis, GTP => 7-Aminomethyl-7-deazaguanine (module M00988, complete in this genome)
1. GTP <=> Formamidopyrimidine nucleoside triphosphate. GTP + H2O <=> Formamidopyrimidine nucleoside triphosphate (R00428, EC 3.5.4.16). Catalysed by GTP cyclohydrolase IA: folE (K5L94_21810).
2. Formamidopyrimidine nucleoside triphosphate <=> 2,5-Diaminopyrimidine nucleoside triphosphate. Formamidopyrimidine nucleoside triphosphate + H2O <=> 2,5-Diaminopyrimidine nucleoside triphosphate + Formate (R05046, EC 3.5.4.16). Catalysed by GTP cyclohydrolase IA: folE.
3. 2,5-Diaminopyrimidine nucleoside triphosphate <=> 2,5-Diamino-6-(5'-triphosphoryl-3',4'-trihydroxy-2'-oxopentyl)-amino-4-oxopyrimidine (R05048, EC 3.5.4.16). Catalysed by GTP cyclohydrolase IA: folE.
4. 2,5-Diamino-6-(5'-triphosphoryl-3',4'-trihydroxy-2'-oxopentyl)-amino-4-oxopyrimidine <=> 7,8-Dihydroneopterin 3'-triphosphate. 7,8-Dihydroneopterin 3'-triphosphate + H2O <=> 2,5-Diamino-6-(5'-triphosphoryl-3',4'-trihydroxy-2'-oxopentyl)-amino-4-oxopyrimidine (R04639, EC 3.5.4.16). Catalysed by GTP cyclohydrolase IA: folE.
5. 7,8-Dihydroneopterin 3'-triphosphate <=> 6-Carboxy-5,6,7,8-tetrahydropterin. 7,8-Dihydroneopterin 3'-triphosphate + H2O <=> 6-Carboxy-5,6,7,8-tetrahydropterin + Acetaldehyde + Triphosphate (R09959, EC 4.1.2.50). Catalysed by 6-pyruvoyltetrahydropterin/6-carboxytetrahydropterin synthase: queD (K5L94_02390).
6. 6-Carboxy-5,6,7,8-tetrahydropterin <=> 7-Carboxy-7-carbaguanine. 6-Carboxy-5,6,7,8-tetrahydropterin <=> 7-Carboxy-7-carbaguanine + Ammonia (R10002, EC 4.3.99.3). Catalysed by 7-carboxy-7-deazaguanine synthase: queE (K5L94_17290).
7. 7-Carboxy-7-carbaguanine <=> 7-Cyano-7-carbaguanine. Reaction R09978.
8. 7-Cyano-7-carbaguanine <=> 7-Aminomethyl-7-carbaguanine. 7-Aminomethyl-7-carbaguanine + 2 NADP+ <=> 7-Cyano-7-carbaguanine + 2 NADPH + 2 H+ (R07605, EC 1.7.1.13). Catalysed by 7-cyano-7-deazaguanine reductase: queF (K5L94_20215).

## Methylcitrate cycle (module M00982, complete in this genome)
1. Oxaloacetate + Propanoyl-CoA <=> 2-Methylcitrate. 2-Methylcitrate + CoA <=> Propanoyl-CoA + Oxaloacetate + H2O (R00931, EC 2.3.3.5). Catalysed by 2-methylcitrate synthase: prpC (K5L94_16845).
2. 2-Methylcitrate <=> 2-Methyl-trans-aconitate. 2-Methylcitrate <=> 2-Methyl-trans-aconitate + H2O (R11263, EC 4.2.1.117). Catalysed by 2-methylcitrate dehydratase (2-methyl-trans-aconitate forming): acnD (K5L94_16840).
3. 2-Methyl-trans-aconitate <=> (Z)-But-2-ene-1,2,3-tricarboxylate (R11264, EC 5.3.3.-). Catalysed by 2-methylaconitate isomerase: prpF (K5L94_16830).
4. (Z)-But-2-ene-1,2,3-tricarboxylate <=> (2S,3R)-3-Hydroxybutane-1,2,3-tricarboxylate. (2S,3R)-3-Hydroxybutane-1,2,3-tricarboxylate <=> (Z)-But-2-ene-1,2,3-tricarboxylate + H2O (R04425, EC 4.2.1.99). Catalysed by aconitate hydratase 2 / 2-methylisocitrate dehydratase: acnB (K5L94_10850); aconitate hydratase A / 2-methylisocitrate dehydratase: acnA (K5L94_10835).
5. (2S,3R)-3-Hydroxybutane-1,2,3-tricarboxylate <=> Succinate. (2S,3R)-3-Hydroxybutane-1,2,3-tricarboxylate <=> Pyruvate + Succinate (R00409, EC 4.1.3.30). Catalysed by isocitrate/methylisocitrate lyase: aceA (K5L94_00960); methylisocitrate lyase: prpB (K5L94_16850).
6. Succinate <=> Fumarate. Quinone + Succinate <=> Hydroquinone + Fumarate (R02164, EC 1.3.5.1). Catalysed by succinate dehydrogenase flavoprotein subunit: sdhA (K5L94_09310); succinate dehydrogenase cytochrome b subunit: sdhC (K5L94_09300); succinate dehydrogenase membrane anchor subunit: sdhD (K5L94_09305).
7. Fumarate <=> (S)-Malate. Reaction R01082.
8. (S)-Malate <=> Oxaloacetate. (S)-Malate + Quinone <=> Oxaloacetate + Hydroquinone (R00361, EC 1.1.5.4). Catalysed by malate dehydrogenase (quinone): mqo (K5L94_05645).

## Shikimate pathway, phosphoenolpyruvate + erythrose-4P => chorismate (module M00022, complete in this genome)
1. Phosphoenolpyruvate + D-Erythrose 4-phosphate <=> 2-Dehydro-3-deoxy-D-arabino-heptonate 7-phosphate. Phosphoenolpyruvate + D-Erythrose 4-phosphate + H2O <=> 2-Dehydro-3-deoxy-D-arabino-heptonate 7-phosphate + Orthophosphate (R01826, EC 2.5.1.54). Catalysed by 3-deoxy-7-phosphoheptulonate synthase: K5L94_04060, K5L94_19810.
2. 2-Dehydro-3-deoxy-D-arabino-heptonate 7-phosphate <=> 3-Dehydroquinate. 2-Dehydro-3-deoxy-D-arabino-heptonate 7-phosphate <=> 3-Dehydroquinate + Orthophosphate (R03083, EC 4.2.3.4). Catalysed by 3-dehydroquinate synthase: aroB (K5L94_16885).
3. 3-Dehydroquinate <=> 3-Dehydroshikimate. 3-Dehydroquinate <=> 3-Dehydroshikimate + H2O (R03084, EC 4.2.1.10). Catalysed by 3-dehydroquinate dehydratase II: aroQ (K5L94_19995).
4. 3-Dehydroshikimate <=> Shikimate. Shikimate + NADP+ <=> 3-Dehydroshikimate + NADPH + H+ (R02413, EC 1.1.1.25). Catalysed by shikimate dehydrogenase: aroE (K5L94_21100).
5. Shikimate <=> Shikimate 3-phosphate. Reaction R02412.
6. Shikimate 3-phosphate <=> 5-O-(1-Carboxyvinyl)-3-phosphoshikimate. Phosphoenolpyruvate + Shikimate 3-phosphate <=> Orthophosphate + 5-O-(1-Carboxyvinyl)-3-phosphoshikimate (R03460, EC 2.5.1.19). Catalysed by 3-phosphoshikimate 1-carboxyvinyltransferase: aroA (K5L94_14285).
7. 5-O-(1-Carboxyvinyl)-3-phosphoshikimate <=> Chorismate. 5-O-(1-Carboxyvinyl)-3-phosphoshikimate <=> Chorismate + Orthophosphate (R01714, EC 4.2.3.5). Catalysed by chorismate synthase: aroC (K5L94_15975).

## Riboflavin biosynthesis, plants and bacteria, GTP => riboflavin/FMN/FAD (module M00125, complete in this genome)
1. GTP <=> 2,5-Diamino-6-(5-phospho-D-ribosylamino)pyrimidin-4(3H)-one. GTP + 4 H2O <=> Formate + 2,5-Diamino-6-(5-phospho-D-ribosylamino)pyrimidin-4(3H)-one + 2 Orthophosphate (R00425, EC 3.5.4.25). Catalysed by GTP cyclohydrolase II: ribA (K5L94_19630); 3,4-dihydroxy 2-butanone 4-phosphate synthase / GTP cyclohydrolase II: ribB (K5L94_03035).
2. 2,5-Diamino-6-(5-phospho-D-ribosylamino)pyrimidin-4(3H)-one <=> 5-Amino-6-(5'-phosphoribosylamino)uracil. 2,5-Diamino-6-(5-phospho-D-ribosylamino)pyrimidin-4(3H)-one + H2O <=> 5-Amino-6-(5'-phosphoribosylamino)uracil + Ammonia (R03459, EC 3.5.4.26). Catalysed by diaminohydroxyphosphoribosylaminopyrimidine deaminase / 5-amino-6-(5-phosphoribosylamino)uracil reductase: ribD (K5L94_02970).
3. 5-Amino-6-(5'-phosphoribosylamino)uracil <=> 5-Amino-6-(5'-phospho-D-ribitylamino)uracil. 5-Amino-6-(5'-phospho-D-ribitylamino)uracil + NADP+ <=> 5-Amino-6-(5'-phosphoribosylamino)uracil + NADPH + H+ (R03458, EC 1.1.1.193). Catalysed by diaminohydroxyphosphoribosylaminopyrimidine deaminase / 5-amino-6-(5-phosphoribosylamino)uracil reductase: ribD.
4. 5-Amino-6-(5'-phospho-D-ribitylamino)uracil <=> 5-Amino-6-(1-D-ribitylamino)uracil. 5-Amino-6-(5'-phospho-D-ribitylamino)uracil + H2O <=> 5-Amino-6-(1-D-ribitylamino)uracil + Orthophosphate (R07280, EC 3.1.3.104). Catalysed by FMN hydrolase / 5-amino-6-(5-phospho-D-ribitylamino)uracil phosphatase: K5L94_01345.
5. New starting compound: D-Ribulose 5-phosphate <=> L-3,4-Dihydroxybutan-2-one 4-phosphate. D-Ribulose 5-phosphate <=> L-3,4-Dihydroxybutan-2-one 4-phosphate + Formate (R07281, EC 4.1.99.12). Catalysed by 3,4-dihydroxy 2-butanone 4-phosphate synthase / GTP cyclohydrolase II: ribB.
6. 5-Amino-6-(1-D-ribitylamino)uracil + L-3,4-Dihydroxybutan-2-one 4-phosphate <=> 6,7-Dimethyl-8-(D-ribityl)lumazine. 5-Amino-6-(1-D-ribitylamino)uracil + L-3,4-Dihydroxybutan-2-one 4-phosphate <=> 6,7-Dimethyl-8-(D-ribityl)lumazine + 2 H2O + Orthophosphate (R04457, EC 2.5.1.78). Catalysed by 6,7-dimethyl-8-ribityllumazine synthase: ribH (K5L94_03040).
7. 6,7-Dimethyl-8-(D-ribityl)lumazine <=> Riboflavin. Reaction R00066.
8. Riboflavin <=> FMN. Reaction R00549.
9. FMN <=> FAD. Reaction R00161.

## Glycolysis (Embden-Meyerhof pathway), glucose => pyruvate (module M00001, complete in this genome)
1. alpha-D-Glucose <=> alpha-D-Glucose 6-phosphate. Reaction R01786 or R02189 or R09085.
2. alpha-D-Glucose 6-phosphate <=> D-Fructose 6-phosphate (R13199, EC 5.3.1.9). Catalysed by glucose-6-phosphate isomerase: pgi (K5L94_09220).
3. D-Fructose 6-phosphate <=> D-Fructose 1,6-bisphosphate. Reaction R00756 or R05805.
4. D-Fructose 1,6-bisphosphate <=> Glycerone phosphate + D-Glyceraldehyde 3-phosphate. Reaction R01068.
5. Glycerone phosphate <=> D-Glyceraldehyde 3-phosphate. D-Glyceraldehyde 3-phosphate <=> Glycerone phosphate (R01015, EC 5.3.1.1). Catalysed by triosephosphate isomerase (TIM): tpiA (K5L94_15860).
6. D-Glyceraldehyde 3-phosphate <=> 3-Phospho-D-glyceroyl phosphate. D-Glyceraldehyde 3-phosphate + Orthophosphate + NAD+ <=> 3-Phospho-D-glyceroyl phosphate + NADH + H+ (R01061, EC 1.2.1.12). Catalysed by glyceraldehyde 3-phosphate dehydrogenase (phosphorylating): gap (K5L94_17835).
7. 3-Phospho-D-glyceroyl phosphate <=> 3-Phospho-D-glycerate. Reaction R01512.
8. 3-Phospho-D-glycerate <=> 2-Phospho-D-glycerate. 2-Phospho-D-glycerate <=> 3-Phospho-D-glycerate (R01518, EC 5.4.2.11). Catalysed by 2,3-bisphosphoglycerate-dependent phosphoglycerate mutase: gpmA (K5L94_06710).
9. 2-Phospho-D-glycerate <=> Phosphoenolpyruvate. 2-Phospho-D-glycerate <=> Phosphoenolpyruvate + H2O (R00658, EC 4.2.1.11). Catalysed by enolase 1/2/3: eno (K5L94_08870).
10. Phosphoenolpyruvate <=> Pyruvate. ATP + Pyruvate <=> ADP + Phosphoenolpyruvate (R00200, EC 2.7.1.40). Catalysed by pyruvate kinase: pyk (K5L94_17810).

## UDP-MurNAc biosynthesis, Fru-6P => UDP-MurNAc (module M00995, complete in this genome)
1. D-Fructose 6-phosphate <=> D-Glucosamine 6-phosphate. Reaction R00768.
2. D-Glucosamine 6-phosphate <=> alpha-D-Glucosamine 1-phosphate. alpha-D-Glucosamine 1-phosphate <=> D-Glucosamine 6-phosphate (R02060, EC 5.4.2.10). Catalysed by phosphoglucosamine mutase: glmM (K5L94_15890).
3. alpha-D-Glucosamine 1-phosphate <=> N-Acetyl-alpha-D-glucosamine 1-phosphate. Acetyl-CoA + alpha-D-Glucosamine 1-phosphate <=> CoA + N-Acetyl-alpha-D-glucosamine 1-phosphate (R05332, EC 2.3.1.157). Catalysed by bifunctional UDP-N-acetylglucosamine pyrophosphorylase / glucosamine-1-phosphate N-acetyltransferase: glmU (K5L94_19330).
4. N-Acetyl-alpha-D-glucosamine 1-phosphate <=> UDP-N-acetyl-alpha-D-glucosamine. UTP + N-Acetyl-alpha-D-glucosamine 1-phosphate <=> Diphosphate + UDP-N-acetyl-alpha-D-glucosamine (R00416, EC 2.7.7.23). Catalysed by bifunctional UDP-N-acetylglucosamine pyrophosphorylase / glucosamine-1-phosphate N-acetyltransferase: glmU.
5. UDP-N-acetyl-alpha-D-glucosamine <=> UDP-N-acetyl-3-(1-carboxyvinyl)-D-glucosamine. Phosphoenolpyruvate + UDP-N-acetyl-alpha-D-glucosamine <=> UDP-N-acetyl-3-(1-carboxyvinyl)-D-glucosamine + Orthophosphate (R00660, EC 2.5.1.7). Catalysed by UDP-N-acetylglucosamine 1-carboxyvinyltransferase: murA (K5L94_05090).
6. UDP-N-acetyl-3-(1-carboxyvinyl)-D-glucosamine <=> UDP-N-acetylmuramate. UDP-N-acetylmuramate + NAD+ <=> UDP-N-acetyl-3-(1-carboxyvinyl)-D-glucosamine + NADH + H+ (R03191, EC 1.3.1.98). Catalysed by UDP-N-acetylmuramate dehydrogenase: murB (K5L94_10190). Alternatively: UDP-N-acetylmuramate + NADP+ <=> UDP-N-acetyl-3-(1-carboxyvinyl)-D-glucosamine + NADPH + H+ (R03192, EC 1.3.1.98). Catalysed by UDP-N-acetylmuramate dehydrogenase: murB.

## Guanine ribonucleotide biosynthesis, IMP => GDP,GTP (module M00050, complete in this genome)
1. IMP <=> Xanthosine 5'-phosphate. IMP + NAD+ + H2O <=> Xanthosine 5'-phosphate + NADH + H+ (R01130, EC 1.1.1.205). Catalysed by IMP dehydrogenase: guaB (K5L94_09940).
2. Xanthosine 5'-phosphate <=> GMP. ATP + Xanthosine 5'-phosphate + Ammonia <=> AMP + Diphosphate + GMP (R01230, EC 6.3.5.2). Catalysed by GMP synthase (glutamine-hydrolysing): K5L94_21655. Alternatively: ATP + Xanthosine 5'-phosphate + L-Glutamine + H2O <=> AMP + Diphosphate + GMP + L-Glutamate (R01231, EC 6.3.5.2). Catalysed by GMP synthase (glutamine-hydrolysing): K5L94_21655.
3. GMP <=> GDP. ATP + GMP <=> ADP + GDP (R00332, EC 2.7.4.8). Catalysed by guanylate kinase: gmk (K5L94_18045).
4. GDP <=> GTP. ATP + GDP <=> ADP + GTP (R00330, EC 2.7.4.6). Catalysed by nucleoside-diphosphate kinase: ndk (K5L94_09880).

## Glyoxylate cycle (module M00012, complete in this genome)
1. Acetyl-CoA + Oxaloacetate <=> Citrate. Citrate + CoA <=> Acetyl-CoA + H2O + Oxaloacetate (R00351, EC 2.3.3.1, 2.3.3.5). Catalysed by citrate synthase: K5L94_18010; 2-methylcitrate synthase: prpC.
2. Citrate <=> cis-Aconitate. Citrate <=> cis-Aconitate + H2O (R01325, EC 4.2.1.3). Catalysed by aconitate hydratase 2 / 2-methylisocitrate dehydratase: acnB; aconitate hydratase A / 2-methylisocitrate dehydratase: acnA.
3. cis-Aconitate <=> Isocitrate. Isocitrate <=> cis-Aconitate + H2O (R01900, EC 4.2.1.3). Catalysed by aconitate hydratase 2 / 2-methylisocitrate dehydratase: acnB; aconitate hydratase A / 2-methylisocitrate dehydratase: acnA.
4. Isocitrate <=> Glyoxylate. Isocitrate <=> Succinate + Glyoxylate (R00479, EC 4.1.3.1). Catalysed by isocitrate/methylisocitrate lyase: aceA.
5. Acetyl-CoA + Glyoxylate <=> (S)-Malate. (S)-Malate + CoA <=> Acetyl-CoA + H2O + Glyoxylate (R00472, EC 2.3.3.9). Catalysed by malate synthase: aceB (K5L94_00955).
6. (S)-Malate <=> Oxaloacetate. Reaction R00342.

## Pentose phosphate pathway, oxidative phase, glucose-6P => ribulose-5P (module M00006, complete in this genome)
1. beta-D-Glucose 6-phosphate <=> D-Glucono-1,5-lactone 6-phosphate. beta-D-Glucose 6-phosphate + NADP+ <=> D-Glucono-1,5-lactone 6-phosphate + NADPH + H+ (R02736, EC 1.1.1.363, 1.1.1.49). Catalysed by glucose-6-phosphate 1-dehydrogenase: zwf (K5L94_09280). Alternatively: beta-D-Glucose 6-phosphate + NAD+ <=> D-Glucono-1,5-lactone 6-phosphate + NADH + H+ (R10907, EC 1.1.1.363). Catalysed by glucose-6-phosphate 1-dehydrogenase: zwf.
